Beta oxidation of poly-unsaturated fatty acids (mitochondrial) in Homo sapiens
Subsystem of blankName (QuantitativeBiology/ai-hackathon-humangem), a genome-scale metabolic model of Homo sapiens. It holds 22 reactions and 8 genes.

1. MAR01174, EC 2.3.1.16, 1.1.1.211
   3-oxo-10(R)-hydroxy-octadeca-(6E,8E,12Z)-trienoate + CoA -> 8(R)-hydroxy-hexadeca-(4E,6E,10Z)-trienoate + acetyl-CoA  (mitochondria)
   Genes: HADHA and HADHB and ACAA2
   Evidence: PMID 11356170

2. MAR01175, EC 1.3.3.6
   8(R)-hydroxy-hexadeca-(4E,6E,10Z)-trienoate + O2 -> 8(R)-hydroxy-hexadeca-(2E,4E,6E,10Z)-tetraenoate + H2O2  (mitochondria)
   Genes: ACOX3 or ACOX1
   Evidence: PMID 11356170

3. MAR01176, EC 1.3.1.34
   8(R)-hydroxy-hexadeca-(2E,4E,6E,10Z)-tetraenoate + H+ + NADPH -> 8(R)-hydroxy-hexadeca-(2E,6E,10Z)-trienoate + NADP+  (mitochondria)
   Genes: DECR1
   Evidence: PMID 11356170

4. MAR01177, EC 4.2.1.17
   8(R)-hydroxy-hexadeca-(2E,6E,10Z)-trienoate + H2O -> 3(S),8(R)-dihydroxy-(6E,10Z)-hexadecadienoate  (mitochondria)
   Genes: HADHA
   Evidence: PMID 11356170

5. MAR01178, EC 1.1.1.35, 1.1.1.211
   3(S),8(R)-dihydroxy-(6E,10Z)-hexadecadienoate + NAD+ -> 3-oxo-8(R)-hydroxy-hexadeca-(6E,10Z)-dienoate + H+ + NADH  (mitochondria)
   Genes: HSD17B10 and HADHA and HADH
   Evidence: PMID 11356170

6. MAR01179, EC 2.3.1.16, 1.1.1.211
   3-oxo-8(R)-hydroxy-hexadeca-(6E,10Z)-dienoate + CoA -> 6(R)-hydroxy-tetradeca-(4E,8Z)-dienoate + acetyl-CoA  (mitochondria)
   Genes: HADHA and HADHB and ACAA2
   Evidence: PMID 11356170

7. MAR01180, EC 1.3.3.6
   6(R)-hydroxy-tetradeca-(4E,8Z)-dienoate + O2 -> 6(R)-hydroxy-tetradeca-(2E,4E,8Z)-trienoate + H2O2  (mitochondria)
   Genes: ACOX3 or ACOX1
   Evidence: PMID 11356170

8. MAR01181, EC 1.3.1.34
   6(R)-hydroxy-tetradeca-(2E,4E,8Z)-trienoate + H+ + NADPH <-> 6(R)-hydroxy-tetradeca-(2E,8Z)-dienoate + NADP+  (mitochondria)
   Genes: DECR1
   Evidence: PMID 11356170

9. MAR01182, EC 4.2.1.17
   6(R)-hydroxy-tetradeca-(2E,8Z)-dienoate + H2O -> 3(S),6(R)-dihydroxy-tetradec-(8Z)-enoate  (mitochondria)
   Genes: HADHA
   Evidence: PMID 11356170

10. MAR01183, EC 1.1.1.35, 1.1.1.211
   3(S),6(R)-dihydroxy-tetradec-(8Z)-enoate + NAD+ -> 3-oxo-6(R)-hydroxy-tetradec-8-cis-enoate + H+ + NADH  (mitochondria)
   Genes: HSD17B10 and HADHA and HADH
   Evidence: PMID 11356170

11. MAR01184, EC 2.3.1.16, 1.1.1.211
   3-oxo-6(R)-hydroxy-tetradec-8-cis-enoate + CoA -> 4(R)-hydroxy-dodec-(6Z)-enoate + acetyl-CoA  (mitochondria)
   Genes: HADHA and HADHB and ACAA2
   Evidence: PMID 11356170

12. MAR01221, EC 2.3.1.16, 1.1.1.211
   3-oxo-8(S)-hydroxy-hexadeca-(6E,10Z)-dienoate + CoA <-> 6(S)-hydroxy-tetradeca-(4E,8Z)-dienoate + acetyl-CoA  (mitochondria)
   Genes: HADHA and HADHB and ACAA2
   Evidence: PMID 11356170

13. MAR01223, EC 1.3.3.6
   6(S)-hydroxy-tetradeca-(4E,8Z)-dienoate + O2 -> 6(S)-hydroxy-tetradeca-(2E,4E,8Z)-trienoate + H2O2  (mitochondria)
   Genes: ACOX3 or ACOX1
   Evidence: PMID 11356170

14. MAR01222, EC 1.3.1.34
   6(S)-hydroxy-tetradeca-(2E,4E,8Z)-trienoate + H+ + NADPH <-> 6(S)-hydroxy-tetradeca-(2E,8Z)-dienoate + NADP+  (mitochondria)
   Genes: DECR1
   Evidence: PMID 11356170

15. MAR01224, EC 4.2.1.17
   6(S)-hydroxy-tetradeca-(2E,8Z)-dienoate + H2O -> 3(S),6(S)-dihydroxy-tetradec-(8Z)-enoate  (mitochondria)
   Genes: HADHA
   Evidence: PMID 11356170

16. MAR01225, EC 1.1.1.35, 1.1.1.211
   3(S),6(S)-dihydroxy-tetradec-(8Z)-enoate + NAD+ -> 3-oxo-6(S)-hydroxy-tetradec-(8Z)-enoate + H+ + NADH  (mitochondria)
   Genes: HSD17B10 and HADHA and HADH
   Evidence: PMID 11356170

17. MAR01226, EC 2.3.1.16, 1.1.1.211
   3-oxo-6(S)-hydroxy-tetradec-(8Z)-enoate + CoA -> 4(S)-hydroxy-dodec-(6Z)-enoate + acetyl-CoA  (mitochondria)
   Genes: HADHA and HADHB and ACAA2
   Evidence: PMID 11356170

18. MAR01216, EC 2.3.1.16, 1.1.1.211
   3-oxo-10(S)-hydroxy-octadeca-(6E,8E,12Z)-trienoate + CoA -> 8(S)-hydroxy-hexadeca-(4E,6E,10Z)-trienoate + acetyl-CoA  (mitochondria)
   Genes: HADHA and HADHB and ACAA2
   Evidence: PMID 11356170

19. MAR01217, EC 1.3.3.6
   8(S)-hydroxy-hexadeca-(4E,6E,10Z)-trienoate + O2 -> 8(S)-hydroxy-hexadeca-(2E,4E,6E,10Z)-tetraenoate + H2O2  (mitochondria)
   Genes: ACOX3 or ACOX1
   Evidence: PMID 11356170

20. MAR01218, EC 1.3.1.34
   8(S)-hydroxy-hexadeca-(2E,4E,6E,10Z)-tetraenoate + H+ + NADPH -> 8(S)-hydroxy-hexadeca-(2E,6E,10Z)-trienoate + NADP+  (mitochondria)
   Genes: DECR1
   Evidence: PMID 11356170

21. MAR01219, EC 4.2.1.17
   3(S),8(S)-dihydroxy-(6E,10Z)-hexadecadienoate <-> 8(S)-hydroxy-hexadeca-(2E,6E,10Z)-trienoate + H2O  (mitochondria)
   Genes: HADHA
   Evidence: PMID 11356170

22. MAR01220, EC 1.1.1.35, 1.1.1.211
   3(S),8(S)-dihydroxy-(6E,10Z)-hexadecadienoate + NAD+ <-> 3-oxo-8(S)-hydroxy-hexadeca-(6E,10Z)-dienoate + H+ + NADH  (mitochondria)
   Genes: HSD17B10 and HADHA and HADH
   Evidence: PMID 11356170

Genes: HADHA, HADHB, ACAA2, ACOX3, ACOX1, DECR1, HSD17B10, HADH